Cardiolipin Biosynthesis CL(16:0/16:0/i-16:0/i-22:0) (SMP0301553)

Organism: Mus musculus
Category: Metabolite Pathway / Metabolic

Summary
Cardiolipin (CL) is an important component of the inner mitochondrial membrane where it constitutes about 20% of the total lipid composition. It is essential for the optimal function of numerous enzymes that are involved in mitochondrial energy metabolism (Wikipedia). Cardiolipin biosynthesis occurs mainly in the mitochondria, but there also exists an alternative synthesis route for CDP-diacylglycerol that takes place in the endoplasmic reticulum. This second route may supplement this pathway. All membrane-localized enzymes are coloured dark green in the image. First, dihydroxyacetone phosphate (or glycerone phosphate) from glycolysis is used by the cytosolic enzyme glycerol-3-phosphate dehydrogenase [NAD(+)] to synthesize sn-glycerol 3-phosphate. Second, the mitochondrial outer membrane enzyme glycerol-3-phosphate acyltransferase esterifies an acyl-group to the sn-1 position of sn-glycerol 3-phosphate to form 1-acyl-sn-glycerol 3-phosphate (lysophosphatidic acid or LPA). Third, the enzyme 1-acyl-sn-glycerol-3-phosphate acyltransferase converts LPA into phosphatidic acid (PA or 1,2-diacyl-sn-glycerol 3-phosphate) by esterifying an acyl-group to the sn-2 position of the glycerol backbone. PA is then transferred to the inner mitochondrial membrane to continue cardiolipin synthesis. Fourth, magnesium-dependent phosphatidate cytidylyltransferase catalyzes the conversion of PA into CDP-diacylglycerol. Fifth, CDP-diacylglycerol--glycerol-3-phosphate 3-phosphatidyltransferase synthesizes phosphatidylglycerophosphate (PGP). Sixth, phosphatidylglycerophosphatase and protein-tyrosine phosphatase dephosphorylates PGP to form phosphatidylglycerol (PG). Last, cardiolipin synthase catalyzes the synthesis of cardiolipin by transferring a phosphatidyl group from a second CDP-diacylglycerol to PG. It requires a divalent metal cation cofactor.

Proteins
Glycerol-3-phosphate dehydrogenase [NAD(+)], cytoplasmic (Gpd1, P13707); Glycerol-3-phosphate dehydrogenase [NAD(+)], cytoplasmic (Gpd1, Q5DTS5); 1-Acyl-sn-glycerol-3-phosphate acyltransferase epsilon (Agpat5, Q9D1E8); 1-acyl-sn-glycerol-3-phosphate acyltransferase epsilon (Agpat5, Q8CGN6); Phosphatidate cytidylyltransferase 2 (Cds2, Q99L43); Phosphatidate cytidylyltransferase 2 (Cds2, Q6NSU1); CDP-diacylglycerol--glycerol-3-phosphate 3-phosphatidyltransferase, mitochondrial (Pgs1, Q8BHF7); CDP-diacylglycerol--glycerol-3-phosphate 3-phosphatidyltransferase, mitochondrial (Pgs1, Q8R4R7); Phosphatidylglycerophosphatase and protein-tyrosine phosphatase 1 (Ptpmt1, Q66GT5); Phosphatidylglycerophosphatase and protein-tyrosine phosphatase 1 (Ptpmt1, Q9D622); Glycerol-3-phosphate acyltransferase; Cardiolipin synthase

Genes in the diagram
Gpam, Crls1

Metabolites
CDP-DG(14:0/14:0); CDP-DG(16:0/14:0); Coenzyme A; Cytidine monophosphate; Cytidine triphosphate; Dihydroxyacetone phosphate; Glycerol 3-phosphate; Hydrogen Ion; LysoPA(16:0/0:0); NAD; NADH; Oleoyl-CoA; PA(16:0/14:0); PG(16:0/16:0); PGP(16:0/14:0); Phosphate; Pyrophosphate; Tetradecanoyl-CoA ; Water

Reactions among these elements
1. Dihydroxyacetone phosphate + NADH => Glycerol 3-phosphate + NAD; catalyst: Glycerol-3-phosphate dehydrogenase [NAD(+)], cytoplasmic (Gpd1)

References
PMID 3027100, PMID 3755721, PMID 3015943, PMID 1721057, PMID 16682971, PMID 16141072